Pathway: Nicotinate and nicotinamide metabolism - Listeria monocytogenes EGD (serotype 1/2a)
KEGG pathway lmod00760
Organism: Listeria monocytogenes EGD (serotype 1/2a) (Prokaryotes > Bacteria > Bacilli > Listeria)
The steps and any description are KEGG's general ones. This genome's genes are matched to them by orthology.
Class: Metabolism > Metabolism of cofactors and vitamins

NAD biosynthesis, aspartate => quinolinate => NAD (module M00115, complete in this genome):
1. L-Aspartate => Iminoaspartate. L-Aspartate + Oxygen <=> Iminoaspartate + Hydrogen peroxide (R00481, EC 1.4.3.16). Catalysed by L-aspartate oxidase: nadB (LMON_2094).
2. Iminoaspartate => Quinolinate. Quinolinate + 2 H2O + Orthophosphate <=> Iminoaspartate + Glycerone phosphate (R04292, EC 2.5.1.72). Catalysed by quinolinate synthase: nadA (LMON_2096).
3. Quinolinate => Nicotinate D-ribonucleotide. Nicotinate D-ribonucleotide + Diphosphate + CO2 <=> Quinolinate + 5-Phospho-alpha-D-ribose 1-diphosphate (R03348, EC 2.4.2.19). Catalysed by nicotinate-nucleotide pyrophosphorylase (carboxylating): nadC (LMON_2095).
4. Nicotinate D-ribonucleotide <=> Deamino-NAD+. ATP + Nicotinate D-ribonucleotide <=> Diphosphate + Deamino-NAD+ (R03005, EC 2.7.7.18). Catalysed by nicotinate-nucleotide adenylyltransferase: nadD (LMON_1552).
5. Deamino-NAD+ => NAD+. ATP + Deamino-NAD+ + Ammonia <=> AMP + Diphosphate + NAD+ (R00189, EC 6.3.1.5). Catalysed by NAD+ synthase: nadE (LMON_1103).

Further reactions:
  Succinate semialdehyde => Succinate. Succinate semialdehyde + NAD+ + H2O <=> Succinate + NADH + H+ (R00713, EC 1.2.1.16). Catalysed by succinate-semialdehyde dehydrogenase / glutarate-semialdehyde dehydrogenase: LMON_0920.
  Succinate semialdehyde => Succinate. Succinate semialdehyde + NADP+ + H2O <=> Succinate + NADPH + H+ (R00714, EC 1.2.1.16, 1.2.1.79). Catalysed by succinate-semialdehyde dehydrogenase / glutarate-semialdehyde dehydrogenase: LMON_0920.
  Nicotinate D-ribonucleotide <=> Nicotinate. Nicotinate D-ribonucleotide + Diphosphate + ADP + Orthophosphate <=> Nicotinate + 5-Phospho-alpha-D-ribose 1-diphosphate + ATP + H2O + H+ (R01724, EC 6.3.4.21). Catalysed by nicotinate phosphoribosyltransferase: LMON_1102.
  Nicotinate D-ribonucleoside <=> Nicotinate. Nicotinate D-ribonucleoside + Orthophosphate <=> Nicotinate + alpha-D-Ribose 1-phosphate + H+ (R02295, EC 2.4.2.1). Catalysed by purine-nucleoside phosphorylase: pnp (LMON_2023); purine-nucleoside phosphorylase: deoD (LMON_1924).
  Nicotinamide => Nicotinate. Nicotinamide + H2O <=> Nicotinate + Ammonia (R01268, EC 3.5.1.19). Catalysed by nicotinamidase/pyrazinamidase: LMON_2586.
  Nicotinamide D-ribonucleotide <=> NAD+. ATP + Nicotinamide D-ribonucleotide <=> Diphosphate + NAD+ (R00137, EC 2.7.7.18). Catalysed by nicotinate-nucleotide adenylyltransferase: nadD.
  NAD+ => Nicotinamide. NAD+ + Histone N6-acetyl-L-lysine + H2O <=> Nicotinamide + Histone-L-lysine + O-Acetyl-ADP-ribose + H+ (R10633, EC 2.3.1.286). Catalysed by NAD-dependent protein deacetylase/lipoamidase: LMON_2761.
  NAD+ => Nicotinamide. NAD+ + Protein N6-acetyl-L-lysine + H2O <=> Nicotinamide + Protein lysine + O-Acetyl-ADP-ribose + H+ (R10634, EC 2.3.1.286). Catalysed by NAD-dependent protein deacetylase/lipoamidase: LMON_2761.
  Nicotinamide-beta-riboside <=> Nicotinamide. Nicotinamide-beta-riboside + Orthophosphate <=> Nicotinamide + alpha-D-Ribose 1-phosphate (R02294, EC 2.4.2.1). Catalysed by purine-nucleoside phosphorylase: pnp; purine-nucleoside phosphorylase: deoD.

Modules complete in this genome:
  NAD biosynthesis, aspartate => quinolinate => NAD (M00115)
